Path2Models BMID000000142129: Methane metabolism
Organism: Streptococcus suis ST1
17 reactions and 23 genes.
The model assigns no subsystems; reactions are grouped by the KEGG pathway of their KEGG reaction, so a group may be only a fragment of its pathway. Arrows are two-way because the pipeline did not curate directions.

reaction | equation | compartment | EC | gene rule | PMID
MNXR2184_i: D-fructose-1,6-bisphosphate D-glyceraldehyde-3-phosphate-lyase (glycerone-phosphate-forming) | D-fructofuranose 1,6-bisphosphate(4-) <=> D-glyceraldehyde 3-phosphate + glycerone phosphate | intracellular | 4.1.2.13 | SSUST1_0343 | -
MNXR1537_i: ATP:glycerone phosphotransferase | H(+) + ADP + glycerone phosphate <=> ATP + glycerone | intracellular | 2.7.1.29 | SSUST1_1850 or SSUST1_1852 or SSUST1_1853 | -
MNXR39694_i: ATP:D-fructose-6-phosphate 1-phosphotransferase | H(+) + D-fructofuranose 1,6-bisphosphate(4-) + ADP <=> ATP + beta-D-fructofuranose 6-phosphate(2-) | intracellular | 2.7.1.11 | SSUST1_1272 | -
MNXR39683_i: D-Fructose-1,6-bisphosphate 1-phosphohydrolase | H2O + D-fructofuranose 1,6-bisphosphate(4-) <=> beta-D-fructofuranose 6-phosphate(2-) + phosphate | intracellular | 3.1.3.11 | SSUST1_1272 | -
MNXR32268_i: 3-Phosphoserine:2-oxoglutarate aminotransferase | 2-oxoglutarate + O-phospho-L-serine <=> 3-phospho-hydroxypyruvate + L-glutamate | intracellular | 2.6.1.52 | SSUST1_1145 | -
MNXR4184_i: 3-Phospho-D-glycerate:NAD+ 2-oxidoreductase | H(+) + NADH(2-) + 3-phospho-hydroxypyruvate <=> 3-phospho-D-glycerate + NAD(+) | intracellular | 1.1.1.95 | SSUST1_1143 | -
MNXR4195_i: 2-Phospho-D-glycerate 2,3-phosphomutase | 3-phospho-D-glycerate <=> 2-phospho-D-glycerate | intracellular | 5.4.2.1, 5.4.2.4 | SSUST1_0296 or SSUST1_0520 or SSUST1_1518 | -
MNXR1898_i: 2-phospho-D-glycerate hydro-lyase (phosphoenolpyruvate-forming) | H2O + phosphoenolpyruvate <=> 2-phospho-D-glycerate | intracellular | 4.2.1.11 | SSUST1_1400 | -
MNXR4486_i: O-phospho-L-serine phosphohydrolase | H2O + O-phospho-L-serine <=> L-serine + phosphate | intracellular | 3.1.3.2, 3.1.3.26, 3.1.3.3, 3.1.3.8 | SSUST1_1407 | -
MNXR2619_i: 5,10-Methylenetetrahydrofolate:glycine hydroxymethyltransferase | (6R)-5,10-methylenetetrahydrofolate + H2O + glycine <=> L-serine + (6S)-5,6,7,8-tetrahydrofolate | intracellular | 2.1.2.1 | SSUST1_0987 | -
MNXR18595_i: 5,10-methylenetetrahydromethanopterin:glycine hydroxymethyltransferase | H2O + glycine + 5,10-methylenetetrahydromethanopterin(3-) <=> L-serine + 5,6,7,8-tetrahydromethanopterin(3-) | intracellular | 2.1.2.-, 2.1.2.1 | SSUST1_0987 | -
MNXR5465_i: L-Serine:glyoxylate aminotransferase | L-serine + glyoxylate <=> glycine + 3-hydroxypyruvate | intracellular | 2.6.1.45 | SSUST1_0987 | -
MNXR4502_i: acetyl-CoA:phosphate acetyltransferase | CoA + acetyl phosphate(2-) <=> acetyl-CoA(4-) + phosphate | intracellular | 2.3.1.8 | SSUST1_0884 | -
MNXR56605_i: pyruvate:ferredoxin 2-oxidoreductase (CoA-acetylating) | H(+) + CO(2) + reduced ferredoxin + acetyl-CoA(4-) <=> CoA + oxidized ferredoxin + pyruvate | intracellular | 1.2.7.-, 1.2.7.1 | SSUST1_0213 or SSUST1_1110 or SSUST1_1723 or SSUST1_1724 or SSUST1_1725 or SSUST1_1726 | -
MNXR4414_i: ATP:pyruvate,water phosphotransferase | H2O + pyruvate + ATP <=> 2 H(+) + AMP + phosphoenolpyruvate + phosphate | intracellular | 2.7.9.2 | SSUST1_1271 | -
MNXR4381_i: phosphate:oxaloacetate carboxy-lyase (adding phosphate;phosphoenolpyruvate-forming) | H(+) + oxaloacetate + phosphate <=> CO(2) + H2O + phosphoenolpyruvate | intracellular | 4.1.1.31 | SSUST1_0528 | -
MNXR390_i: ATP:acetate phosphotransferase | acetyl phosphate(2-) + ADP <=> acetate + ATP | intracellular | 2.7.2.1, 2.7.2.15 | SSUST1_0147 | -